B_wexlerae (DriesClose/Validation-PaRMMoSaHN): polyphosphate metabolism
Organism: an organism or community that the file does not name
3 reactions and 2 genes.

- PPi + ATP ⇌ ADP + Triphosphate in the cytosol. polyphosphate kinase (EC 2.7.4.1), encoded by KMAKEL_01605 or KMAKEL_03235.
- H2O + Guanosine 5'-triphosphate,3'-diphosphate → Phosphate + H+ + Guanosine 3',5'-bis(diphosphate) in the cytosol. Guanosine 3'-diphosphate 5'-triphosphate 5'-phosphohydrolase (EC 3.6.1.40), no gene assigned.
- Phosphate + ATP → PPi + ADP in the cytosol. polyphosphate kinase (EC 2.7.4.1), encoded by KMAKEL_01605 or KMAKEL_03235.